Butanoate metabolism in Staphylococcus aureus subsp aureus 71193
Subsystem of AGORA2 Staphylococcus aureus subsp aureus 71193, a genome-scale metabolic model of Staphylococcus aureus subsp aureus 71193, version 2.01. It holds 4 reactions and 5 genes.

1. acetolactate decarboxylase (ACLDC), EC 4.1.1.5
   (S)-2-Acetolactate + proton => (R)-Acetoin + Carbon dioxide  (cytosol)
   Genes: ST398NM01_RS10950 or ST398NM01_RS12980

2. acetoin dehydrogenase complex (ACTNDH), EC 2.3.1.190
   (R)-Acetoin + Coenzyme A + Nicotinamide adenine dinucleotide <=> Acetaldehyde + Acetyl-CoA + proton + Nicotinamide adenine dinucleotide - reduced  (cytosol)

3. R R butanediol dehydrogenase (BTDD_RR), EC 1.1.1.4
   R R 2 3 Butanediol + Nicotinamide adenine dinucleotide <=> (R)-Acetoin + proton + Nicotinamide adenine dinucleotide - reduced  (cytosol)
   Genes: ST398NM01_RS00395

4. acyl-CoA dehydrogenase (butanoyl-CoA) (ACOAD1), EC 1.3.8.1
   crotonoyl-CoA(4-) + proton + Nicotinamide adenine dinucleotide - reduced <=> Butanoyl-CoA + Nicotinamide adenine dinucleotide  (cytosol)
   Genes: ST398NM01_RS00640 or ST398NM01_RS11325